KBase model GCF_000013205.1: Purine metabolism
Organism: Synechococcus sp. JA-3-3Ab
43 reactions and 33 genes.
The model file names no subsystems; reactions are grouped by the subsystem or pathway that their identifiers have in BiGG, VMH, KEGG or MetaCyc, so a group may be only a fragment of its pathway.

1. guanosine-3',5'-bis(diphosphate) 3'-diphosphohydrolase, EC 3.1.7.2
   H2O + Guanosine 3',5'-bis(diphosphate) → PPi + GDP  (cytosol)
   Genes: CYA_RS09160

2. ATP:AMP phosphotransferase, EC 2.7.4.3
   ATP + AMP + H+ ⇌ 2 ADP  (cytosol)
   Genes: CYA_RS05430

3. 1-(5-Phospho-D-ribosyl)-5-amino-4-imidazolecarboxylate carboxy-lyase, EC 4.1.1.21
   H+ + 5'-Phosphoribosyl-4-carboxy-5-aminoimidazole → CO2 + AIR  (cytosol)
   Genes: (CYA_RS07865 and CYA_RS08360) or CYA_RS08360 or CYA_RS07865

4. 2-(Formamido)-N1-(5-phosphoribosyl)acetamidine cyclo-ligase (ADP-forming), EC 6.3.3.1
   ATP + 5'-Phosphoribosylformylglycinamidine ⇌ ADP + Phosphate + H+ + AIR  (cytosol)
   Genes: CYA_RS13490

5. rxn04457
   5-Hydroxy-2-oxo-4-ureido-2,5-dihydro-1H-imidazole-5-carboxylate → CO2 + (R)-Allantoin  (cytosol)

6. Adenosine ribohydrolase, EC 3.2.2.1, 3.2.2.7, 3.2.2.8
   H2O + Adenosine ⇌ D-Ribose + Adenine  (cytosol)
   Genes: CYA_RS08960

7. Xanthosine ribohydrolase, EC 3.2.2.1, 3.2.2.8
   H2O + Xanthosine ⇌ D-Ribose + XAN  (cytosol)
   Genes: CYA_RS08960

8. Inosine ribohydrolase, EC 3.2.2.1, 3.2.2.2, 3.2.2.8
   H2O + Inosine ⇌ D-Ribose + HYXN  (cytosol)
   Genes: CYA_RS08960

9. Guanosine ribohydrolase, EC 3.2.2.1, 3.2.2.8
   H2O + Guanosine ⇌ D-Ribose + Guanine  (cytosol)
   Genes: CYA_RS08960

10. GMP:diphosphate 5-phospho-alpha-D-ribosyltransferase, EC 2.4.2.22, 2.4.2.7, 2.4.2.8
   PRPP + Guanine → PPi + H+ + GMP  (cytosol)
   Genes: CYA_RS04705

11. ATP:GMP phosphotransferase, EC 2.7.4.8
   ATP + H+ + GMP ⇌ ADP + GDP  (cytosol)
   Genes: CYA_RS12620

12. Hypoxanthine:oxygen oxidoreductase, EC 1.17.3.2
   H2O + O2 + HYXN → H2O2 + XAN  (cytosol)

13. XMP:pyrophosphate phosphoribosyltransferase, EC 2.4.2.22, 2.4.2.8
   PRPP + XAN → PPi + H+ + XMP  (cytosol)
   Genes: CYA_RS04705

14. Xanthosine-5'-phosphate:L-glutamine amido-ligase (AMP-forming), EC 6.3.5.2
   H2O + ATP + L-Glutamine + XMP → PPi + AMP + L-Glutamate + 3 H+ + GMP  (cytosol)

15. AMP:diphosphate phospho-D-ribosyltransferase, EC 2.4.2.7, 2.4.2.8
   PRPP + Adenine → PPi + AMP + H+  (cytosol)
   Genes: CYA_RS09515

16. 5-phosphoribosylamine:diphosphate phospho-alpha-D-ribosyltransferase (glutamate-amidating), EC 2.4.2.14
   H2O + L-Glutamine + PRPP → PPi + L-Glutamate + H+ + 5-Phosphoribosylamine  (cytosol)
   Genes: CYA_RS01290

17. 5-Phospho-D-ribosylamine:glycine ligase (ADP-forming), EC 6.3.4.13
   ATP + Glycine + 5-Phosphoribosylamine → ADP + Phosphate + H+ + GAR  (cytosol)
   Genes: CYA_RS02920

18. 10-Formyltetrahydrofolate:5'-phosphoribosylglycinamide formyltransferase, EC 2.1.2.2
   10-Formyltetrahydrofolate + GAR ⇌ H+ + Tetrahydrofolate + N-Formyl-GAR  (cytosol)
   Genes: CYA_RS02970

19. 10-Formyltetrahydrofolate:5'-phosphoribosyl-5-amino-4-imidazolecarboxamide formyltransferase, EC 2.1.2.3
   10-Formyltetrahydrofolate + AICAR ⇌ Tetrahydrofolate + FAICAR  (cytosol)
   Genes: CYA_RS13165

20. IMP 1,2-hydrolase (decyclizing), EC 2.1.2.3, 3.5.4.10
   H2O + IMP ⇌ FAICAR  (cytosol)
   Genes: CYA_RS13165

21. 5'-Phosphoribosylformylglycinamide:L-glutamine amido-ligase (ADP-forming), EC 6.3.5.3
   H2O + ATP + L-Glutamine + N-Formyl-GAR → ADP + Phosphate + L-Glutamate + H+ + 5'-Phosphoribosylformylglycinamidine  (cytosol)
   Genes: CYA_RS03045 and CYA_RS03040 and CYA_RS06420

22. ATP:GDP phosphotransferase, EC 2.7.4.6
   ATP + GDP ⇌ ADP + GTP  (cytosol)
   Genes: CYA_RS04975

23. IMP:L-aspartate ligase (GDP-forming), EC 6.3.4.4
   GTP + L-Aspartate + IMP → Phosphate + GDP + 2 H+ + Adenylosuccinate  (cytosol)
   Genes: CYA_RS12720 and CYA_RS13575

24. N6-(1,2-dicarboxyethyl)AMP AMP-lyase (fumarate-forming), EC 4.3.2.2
   Adenylosuccinate ⇌ AMP + Fumarate  (cytosol)
   Genes: CYA_RS08170

25. 1-(5'-Phosphoribosyl)-5-amino-4-(N-succinocarboxamide)-imidazole AMP-lyase, EC 4.3.2.2
   SAICAR ⇌ H+ + Fumarate + AICAR  (cytosol)
   Genes: CYA_RS08170

26. ATP:(d)GMP phosphotransferase, EC 2.7.4.12, 2.7.4.8
   ATP + H+ + dGMP ⇌ ADP + dGDP  (cytosol)
   Genes: CYA_RS12620

27. ATP:dGDP phosphotransferase, EC 2.7.4.6
   ATP + dGDP ⇌ ADP + dGTP  (cytosol)
   Genes: CYA_RS04975

28. 1-(5-Phosphoribosyl)-5-amino-4-carboxyimidazole:L-aspartate ligase (ADP-forming), EC 6.3.2.6
   ATP + L-Aspartate + 5'-Phosphoribosyl-4-carboxy-5-aminoimidazole → ADP + Phosphate + H+ + SAICAR  (cytosol)
   Genes: CYA_RS01125

29. ATP:IDP phosphotransferase, EC 2.7.4.6
   ATP + IDP ⇌ ADP + ITP  (cytosol)
   Genes: CYA_RS04975

30. ADPribose ribophosphohydrolase, EC 3.6.1.-, 3.6.1.13, 3.6.1.21
   H2O + ADPribose → AMP + 2 H+ + ribose-5-phosphate  (cytosol)
   Genes: CYA_RS10050

31. ATP:sulfate adenylyltransferase, EC 2.7.7.4
   ATP + Sulfate ⇌ PPi + APS  (cytosol)
   Genes: CYA_RS07360

32. ATP:adenylylsulfate 3'-phosphotransferase, EC 2.7.1.25
   ATP + APS ⇌ ADP + 3-phosphoadenylylsulfate + H+  (cytosol)
   Genes: CYA_RS07245

33. ATP:GTP 3'-diphosphotransferase, EC 2.7.6.5
   ATP + GTP ⇌ AMP + 2 H+ + Guanosine 5'-triphosphate,3'-diphosphate  (cytosol)
   Genes: CYA_RS09160 or CYA_RS03165

34. ATP diphosphate-lyase (cyclizing; 3',5'-cyclic-AMP-forming), EC 4.6.1.1
   ATP → PPi + H+ + cAMP  (cytosol)
   Genes: CYA_RS11305 or CYA_RS11305

35. Urea amidohydrolase, EC 3.5.1.5
   H2O + 2 H+ + Urea → CO2 + 2 NH3  (cytosol)
   Genes: (CYA_RS02820 and CYA_RS02830 and CYA_RS02825) or (CYA_RS02845 and CYA_RS03525)

36. ATP:dAMP phosphotransferase, EC 2.7.4.11, 2.7.4.3
   ATP + H+ + dAMP ⇌ ADP + dADP  (cytosol)
   Genes: CYA_RS05430

37. ATP:dADP phosphotransferase, EC 2.7.4.6
   ATP + dADP ⇌ ADP + dATP  (cytosol)
   Genes: CYA_RS04975

38. 2',3'-Cyclic AMP 3'-nucleotidohydrolase, EC 3.1.4.16
   H2O + 2',3'-Cyclic AMP → H+ + 3'-AMP  (cytosol)
   Genes: CYA_RS04545

39. 2',3'-Cyclic GMP 3'-nucleotidohydrolase, EC 3.1.4.16
   H2O + 2',3'-Cyclic GMP → H+ + Gp  (cytosol)
   Genes: CYA_RS04545

40. Deoxyadenosine aminohydrolase, EC 3.5.4.4
   H2O + H+ + Deoxyadenosine → NH3 + Deoxyinosine  (cytosol)
   Genes: CYA_RS09025

41. Adenosine aminohydrolase, EC 3.5.4.4
   H2O + H+ + Adenosine → NH3 + Inosine  (cytosol)
   Genes: CYA_RS09025

42. 2'-Deoxyadenosine 5'-triphosphate:oxydized-thioredoxin 2'-oxidoreductase, EC 1.17.4.2
   ATP + trdrd → H2O + dATP + trdox  (cytosol)

43. 2'-Deoxyguanosine 5'-triphosphate:oxydized-thioredoxin 2'-oxidoreductase, EC 1.17.4.2
   GTP + trdrd → H2O + dGTP + trdox  (cytosol)

Genes: CYA_RS08170, CYA_RS07245, CYA_RS09160, CYA_RS05430, CYA_RS07865, CYA_RS08360, CYA_RS08960, CYA_RS09515, CYA_RS01290, CYA_RS04975, CYA_RS12720, CYA_RS13575, CYA_RS12620, CYA_RS04705, CYA_RS01125, CYA_RS13165, CYA_RS10050, CYA_RS02920, CYA_RS07360, CYA_RS03165, CYA_RS11305, CYA_RS02820, CYA_RS02830, CYA_RS02825, CYA_RS02845, CYA_RS03525, CYA_RS13490, CYA_RS04545, CYA_RS03045, CYA_RS03040, CYA_RS06420, CYA_RS02970, CYA_RS09025